One subsystem of Path2Models BMID000000142005, a genome-scale metabolic model of Myxococcus fulvus (strain ATCC BAA-855 / HW-1): 15 reactions and 40 genes.
The model assigns no subsystems; reactions are grouped by the KEGG pathway of their KEGG reaction, so a group may be only a fragment of its pathway. Arrows are two-way because the pipeline did not curate directions.

reaction | equation | compartment | EC | gene rule | PMID
R07765 | H(+) + NADH(2-) + (2E)-Octadecenoyl-[acp] <-> Octadecanoyl-[acyl-carrier protein] + NAD(+) | intracellular | 1.3.1.93 | LILAB_16130 or LILAB_06280 | -
Acyl-[acyl-carrier-protein],hydrogen-donor:oxygen oxidoreductase | Oleoyl-[acyl-carrier protein] + 2 H2O + an oxidized electron acceptor <-> Octadecanoyl-[acyl-carrier protein] + AH2 + dioxygen | intracellular | 1.14.19.2 | LILAB_06985 or LILAB_07070 or LILAB_14925 | -
steroyl-CoA,hydrogen-donor:oxygen oxidoreductase | 2 H(+) + 2 ferrocytochrome b5 + stearoyl-CoA(4-) + dioxygen <-> 2 ferricytochrome b5 + 2 H2O + oleoyl-CoA(4-) | intracellular | 1.14.19.1 | LILAB_06985 or LILAB_07070 or LILAB_14925 or MetaCyc_GJEO_78_MONOMER or MetaCyc_GJEO_142_MONOMER or MetaCyc_GJEO_1123_MONOMER or MetaCyc_GJEO_1388_MONOMER or MetaCyc_GJEO_1405_MONOMER or MetaCyc_GJEO_1979_MONOMER or MetaCyc_GJEO_2316_MONOMER or MetaCyc_GJEO_2972_MONOMER or MetaCyc_GJEO_3195_MONOMER or MetaCyc_GJEO_3281_MONOMER or MetaCyc_GJEO_4946_MONOMER or MetaCyc_GJEO_5011_MONOMER or MetaCyc_GJEO_5090_MONOMER or MetaCyc_GJEO_5498_MONOMER or MetaCyc_GJEO_5879_MONOMER or MetaCyc_GJEO_6986_MONOMER | -
Oleoyl-CoA hydrolase | H2O + oleoyl-CoA(4-) <-> H(+) + CoA + oleate | intracellular | 3.1.2.-, 3.1.2.2, 3.1.2.20 | LILAB_27325 | -
R07764 | H2O + (2E)-Octadecenoyl-[acp] <-> 3-Hydroxyoctadecanoyl-[acp] | intracellular | 4.2.1.134 | LILAB_31575 | -
R07763 | H(+) + 3-Oxostearoyl-[acp] + NADPH <-> 3-Hydroxyoctadecanoyl-[acp] + NADP(+) | intracellular | 1.1.1.100 | LILAB_04135 or LILAB_07680 or LILAB_11935 or LILAB_29975 or LILAB_31800 | -
R07759 | H(+) + 3-oxooctadecanoyl-CoA(4-) + NADPH <-> 3-hydroxyoctadecanoyl-CoA(4-) + NADP(+) | intracellular | 1.1.1.-, 1.1.1.211, 1.1.1.330 | LILAB_04135 or LILAB_07680 or LILAB_11935 or LILAB_29975 or LILAB_31800 | -
R07760 | H2O + trans-2-octadecenoyl-CoA(4-) <-> 3-hydroxyoctadecanoyl-CoA(4-) | intracellular | 4.2.1.-, 4.2.1.134, 4.2.1.17, 4.2.1.74 | - | -
R07762 | CO(2) + 3-Oxostearoyl-[acp] + holo-[acyl-carrier protein] <-> carboxyacetyl-[acyl-carrier protein] + palmitoyl-[acyl-carrier protein] | intracellular | 2.3.1.179, 2.3.1.199, 2.3.1.41 | LILAB_31790 or LILAB_10210 or LILAB_11685 or LILAB_13470 | -
R07950 | FAD + (6Z,9Z,12Z,15Z,18Z)-Tetracosapentaenoyl-CoA <-> FADH2 + (2E,6Z,9Z,12Z,15Z,18Z)-Tetracosahexa-2,6,9,12,15,18-enoyl-CoA | intracellular | 1.3.3.6 | LILAB_14395 | -
R07951 | H2O + (2E,6Z,9Z,12Z,15Z,18Z)-Tetracosahexa-2,6,9,12,15,18-enoyl-CoA <-> (6Z,9Z,12Z,15Z,18Z)-3-Hydroxytetracosapenta-6,9,12,15,18-enoyl-CoA | intracellular | 4.2.1.- | LILAB_11490 or LILAB_34685 | -
Stearoyl-CoA hydrolase | H2O + stearoyl-CoA(4-) <-> H(+) + CoA + stearate | intracellular | 3.1.2.2, 3.1.2.20 | LILAB_27325 | -
Palmitoyl-CoA hydrolase | H2O + palmitoyl-CoA <-> H(+) + palmitate + CoA | intracellular | 3.1.2.2, 3.1.2.22 | LILAB_27325 or LILAB_01140 or LILAB_20360 or LILAB_22525 or LILAB_25560 or MetaCyc_GJEO_2887_MONOMER | -
R07934 | FAD + (6Z,9Z,12Z,15Z,18Z,21Z)-Tetracosahexaenoyl-CoA <-> FADH2 + (2E,6Z,9Z,12Z,15Z,18Z,21Z)-Tetracosahepta-2,6,9,12,15,18,21-enoyl- CoA | intracellular | 1.3.3.6 | LILAB_14395 | -
R07935 | H2O + (2E,6Z,9Z,12Z,15Z,18Z,21Z)-Tetracosahepta-2,6,9,12,15,18,21-enoyl- CoA <-> (6Z,9Z,12Z,15Z,18Z,21Z)-3-Hydroxytetracosahexa-6,9,12,15,18,21- enoyl-CoA | intracellular | 4.2.1.-, 4.2.1.74 | LILAB_11490 or LILAB_34685 | -

Subsystem: Biosynthesis of unsaturated fatty acids